Leucine Degradation and HMG-CoA Metabolism in Pseudomonas fluorescens
Subsystem of Pseudomonas_fluorescens_PfO-1_SEED_model (yw595/SEED), a genome-scale metabolic model of Pseudomonas fluorescens. It holds 11 reactions and 14 genes.

reaction | equation | compartment | EC | gene rule | PMID
rxn01504: (S)-3-Hydroxy-3-methylglutaryl-CoA hydro-lyase | HMG-CoA <-> H2O + 3-Methylglutaconyl-CoA | cytosol | 4.2.1.18 | peg.2801 | -
rxn02889: 3-Methylcrotonoyl-CoA:carbon-dioxide ligase (ADP-forming) | ATP + H2CO3 + Dimethylacryloyl-CoA <-> ADP + Phosphate + H+ + 3-Methylglutaconyl-CoA | cytosol | 6.4.1.4 | peg.2800 and peg.2802 | -
rxn00806: L-Leucine:2-oxoglutarate aminotransferase | 2-Oxoglutarate + L-Leucine <-> L-Glutamate + 4MOP | cytosol | 2.6.1.6 | peg.3660 | -
rxn00804: L-leucine:NAD+ oxidoreductase(deaminating) | H2O + NAD + L-Leucine <-> NADH + NH3 + H+ + 4MOP | cytosol | 1.4.1.9 | peg.972 | -
rxn07432 | TPP + H+ + 4MOP -> CO2 + 3-Methyl-1-hydroxybutyl-TPP | cytosol | 1.2.4.4 | peg.3656 and peg.3657 | -
rxn07433 | Lipoamide + 3-Methyl-1-hydroxybutyl-TPP <-> TPP + S-(3-Methylbutanoyl)-dihydrolipoamide-E | cytosol | 1.2.4.4 | peg.3656 and peg.3657 | -
rxn06586: 3-methylbutanoyl-CoA:enzyme N6-(dihydrolipoyl)lysine | Dihydrolipoamide + Isovaleryl-CoA <-> CoA + S-(3-Methylbutanoyl)-dihydrolipoamide-E | cytosol | 2.3.1.168 | peg.3658 | -
rxn02866: 3-Methylbutanoyl-CoA:(acceptor) 2,3-oxidoreductase | FAD + Isovaleryl-CoA <-> FADH2 + Dimethylacryloyl-CoA | cytosol | 1.3.99.3 | peg.2799 | -
rxn00991: (S)-3-Hydroxy-3-methylglutaryl-CoA acetoacetate-lyase | HMG-CoA <-> Acetyl-CoA + Acetoacetate | cytosol | 4.1.3.4 | peg.2797 | -
rxn00290: Succinyl-CoA:3-oxo-acid CoA-transferase | Succinyl-CoA + Acetoacetate <-> Succinate + Acetoacetyl-CoA | cytosol | 2.8.3.5 | peg.2502 and peg.2503 | -
rxn00988: Acetoacetate:CoA ligase (AMP-forming) | ATP + CoA + H+ + Acetoacetate -> PPi + AMP + Acetoacetyl-CoA | cytosol | 6.2.1.16 | (peg.2798) or (peg.3532) | -